Glutamate metabolism in Mus musculus
Subsystem of Mus musculus (alejandrocs98/masters-thesis), a genome-scale metabolic model of Mus musculus. It holds 16 reactions and 15 genes.

- 2-Oxoglutarate + L-Alanine ⇌ L-Glutamate + Pyruvate in the cytoplasm. L-alanine transaminase (EC 2.6.1.2), encoded by Gpt or Gpt2.
- L-Glutamate + Proton → 4-Aminobutanoate + Carbon Dioxide in the cytoplasm. Glutamate Decarboxylase (EC 4.1.1.15), encoded by Gad1 or Gad2.
- Adenosine Triphosphate + L-Glutamate + Ammonium → Adenosine Diphosphate + L-Glutamine + Proton + Orthophosphate in the cytoplasm. Glutamine synthetase (EC 6.3.1.2), encoded by Glul or Lgsn.
- L-Glutamine + Water → L-Glutamate + Ammonium in the cytoplasm. Glutaminase (EC 1.4.1.13, 1.4.7.1, 3.5.1.2, 3.5.1.38, 4.3.3.6, 6.3.4.2, 6.3.5.2, 6.3.5.4, 6.3.5.5), encoded by Gls2.
- 2 Adenosine Triphosphate + Bicarbonate + Ammonium → 2 Adenosine Diphosphate + Carbamoyl Phosphate + 2 Proton + Orthophosphate in the mitochondrion. Carbamoyl-phosphate synthase (ammonia) (mitochondria (EC 6.3.4.16, 6.3.5.5), encoded by Cps1.
- L-Glutamine + Water → L-Glutamate + Ammonium in the mitochondrion. Glutaminase (mitochondrial) (EC 1.4.1.13, 1.4.7.1, 3.5.1.2, 3.5.1.38, 4.3.3.6, 6.3.4.2, 6.3.5.2, 6.3.5.4, 6.3.5.5), encoded by Gls or Gls2.
- 4-Aminobutanoate + 2-Oxoglutarate ⇌ L-Glutamate + Succinic Semialdehyde in the mitochondrion. 4-aminobutyrate transaminase, reversible (mitochondrial) (EC 2.6.1.19), encoded by Abat.
- L-Glutamate + Water + Nicotinamide Adenine Dinucleotide ⇌ 2-Oxoglutarate + Proton + Nicotinamide Adenine Dinucleotide - Reduced + Ammonium in the mitochondrion. Glutamate dehydrogenase, mitochondria (EC 1.4.1.2, 1.4.1.3, 1.4.1.4), encoded by Glud1.
- L-Glutamate + Water + Nicotinamide Adenine Dinucleotide Phosphate ⇌ 2-Oxoglutarate + Proton + Nicotinamide Adenine Dinucleotide Phosphate - Reduced + Ammonium in the mitochondrion. Glutamate dehydrogenase (NADP), mitochondrial (EC 1.4.1.13, 1.4.1.3, 1.4.1.4), encoded by Glud1.
- Water + Nicotinamide Adenine Dinucleotide + Succinic Semialdehyde ⇌ 2 Proton + Nicotinamide Adenine Dinucleotide - Reduced + Succinate in the mitochondrion. Succinate-semialdehyde:NAD+ oxidoreductase, mitochondria (EC 1.2.1.16, 1.2.1.24), encoded by Aldh5a1.
- Water + Nicotinamide Adenine Dinucleotide Phosphate + Succinic Semialdehyde → 2 Proton + Nicotinamide Adenine Dinucleotide Phosphate - Reduced + Succinate in the mitochondrion. Succinate-semialdehyde:NADP+ oxidoreductase Glutamate metabolism / Tyrosine metabolism / Butanoate metabolism EC:1.2.1.16 (EC 1.2.1.79), no gene assigned.
- Proton + Nicotinamide Adenine Dinucleotide - Reduced + Succinic Semialdehyde → 4-Hydroxy-Butyrate + Nicotinamide Adenine Dinucleotide in the mitochondrion. Formation of 4-Hydroxy-Butyrate, no gene assigned.
- Glutathione Disulfide (Oxidized Glutathione) + Proton + Nicotinamide Adenine Dinucleotide Phosphate - Reduced → 2 Reduced Glutathione + Nicotinamide Adenine Dinucleotide Phosphate in the cytoplasm. Glutathione oxidoreductase (EC 1.8.1.7), encoded by Gsr.
- Glutathione Disulfide (Oxidized Glutathione) + Proton + Nicotinamide Adenine Dinucleotide Phosphate - Reduced → 2 Reduced Glutathione + Nicotinamide Adenine Dinucleotide Phosphate in the mitochondrion. Glutathione oxidoreductase (EC 1.8.1.7), encoded by Gsr.
- 1-Pyrroline-5-Carboxylate + 2 Water + Nicotinamide Adenine Dinucleotide → L-Glutamate + Proton + Nicotinamide Adenine Dinucleotide - Reduced in the mitochondrion. 1 pyrroline 5 carboxylate dehydrogenase  mitochondrial (EC 1.2.1.88, 1.5.1.12), encoded by Aldh4a1.
- L-Aspartate → Fumarate + Ammonium in the cytoplasm. L-aspartase (EC 4.3.1.1), encoded by Fh1.

Genes: Abat, Gpt, Gpt2, Cps1, Gad1, Gad2, Glud1, Gls, Gls2, Gsr, Aldh4a1, Aldh5a1, Glul, Lgsn, Fh1